1,2-dichloroethane degradation in an organism or community that the file does not name
Subsystem of C_difficile_630 (cumbof/muODE), a genome-scale metabolic model of an organism or community that the file does not name. It holds 3 reactions and 3 genes.

1. Acetaldehyde:NADP+ oxidoreductase (rxn00507_c0), EC 1.2.1.5
   H2O + NADP + Acetaldehyde -> 2 H+ + NADPH + Acetate  (cytosol)
   Genes: NC_009089_1_594

2. 6-Oxohexanoate:NADP oxidoreductase (rxn03455_c0), EC 1.2.1.63
   H2O + NADP + 6-Oxohexanoate <-> 2 H+ + NADPH + Adipate  (cytosol)
   Genes: NC_009089_1_594

3. Chloroacetaldehyde:NAD+ oxidoreductase (rxn03598_c0), EC 1.2.1.3
   H2O + NAD + 2-Chloroethanal <-> 2 H+ + NADH + Chloroacetic acid  (cytosol)
   Genes: NC_009089_1_3079 or NC_009089_1_347 or NC_009089_1_594